Pathway: Pyrimidine metabolism - Spiroplasma mirum GNAT3597
KEGG pathway satr00240
Organism: Spiroplasma mirum GNAT3597 (Prokaryotes > Bacteria > Mycoplasmatota > Spiroplasma)
The steps and any description are KEGG's general ones. This genome's genes are matched to them by orthology.
Class: Metabolism > Nucleotide metabolism

Pyrimidine ribonucleotide biosynthesis, UMP => UDP/UTP,CDP/CTP (module M00052, partly present)
1. UMP <=> UDP. ATP + UMP <=> ADP + UDP (R00158, EC 2.7.4.22). Catalysed by uridylate kinase: pyrH (SATRI_v1c08970).
2. UDP <=> UTP. Reaction R00156. No gene is listed for this step.
3. UTP => CTP. ATP + UTP + Ammonia <=> ADP + Orthophosphate + CTP (R00571, EC 6.3.4.2). Catalysed by CTP synthase: pyrG (SATRI_v1c02600). Alternatively: ATP + UTP + L-Glutamine + H2O <=> ADP + Orthophosphate + CTP + L-Glutamate (R00573, EC 6.3.4.2). Catalysed by CTP synthase: pyrG.
4. CTP <=> CDP. Reaction R00570. No gene is listed for this step.

Pyrimidine deoxyribonucleotide biosynthesis, UDP => dTTP (module M00938, partly present)
1. UDP => dUDP. dUDP + Thioredoxin disulfide + H2O <=> Thioredoxin + UDP (R02018, EC 1.17.4.1). Catalysed by ribonucleoside-diphosphate reductase alpha chain: nrdA (SATRI_v1c04230), nrdE (SATRI_v1c08040); ribonucleoside-diphosphate reductase beta chain: nrdF (SATRI_v1c08060).
2. dUDP <=> dUTP. Reaction R02331. No gene is listed for this step.
3. dUTP => dUMP. Reaction R02100. No gene is listed for this step.
4. dUMP => dTMP. dUMP + 5,10-Methylenetetrahydrofolate <=> Dihydrofolate + dTMP (R02101, EC 2.1.1.45). Catalysed by thymidylate synthase: thyA (SATRI_v1c04850).
5. dTMP => dTDP. ATP + dTMP <=> ADP + dTDP (R02094, EC 2.7.4.9). Catalysed by dTMP kinase: tmk (SATRI_v1c00090).
6. dTDP <=> dTTP. Reaction R02093. No gene is listed for this step.

Further reactions
- Uracil => UMP. UMP + Diphosphate <=> Uracil + 5-Phospho-alpha-D-ribose 1-diphosphate (R00966, EC 2.4.2.9). Catalysed by uracil phosphoribosyltransferase: upp (SATRI_v1c00940).
- Uridine => UMP. ATP + Uridine <=> ADP + UMP (R00964, EC 2.7.1.48). Catalysed by uridine kinase: udk (SATRI_v1c07060).
- Uridine => UMP. UTP + Uridine <=> UDP + UMP (R00967). Catalysed by uridine kinase: udk.
- Uridine => UMP. GTP + Uridine <=> GDP + UMP (R00968, EC 2.7.1.48). Catalysed by uridine kinase: udk.
- Uridine => UMP. ITP + Uridine <=> IDP + UMP (R00970). Catalysed by uridine kinase: udk.
- Uridine <=> Uracil. Uridine + Orthophosphate <=> Uracil + alpha-D-Ribose 1-phosphate (R01876, EC 2.4.2.2). Catalysed by pyrimidine-nucleoside phosphorylase: deoA (SATRI_v1c04880).
- Uridine => UMP. dGTP + Uridine <=> dGDP + UMP (R01880). Catalysed by uridine kinase: udk.
- Uridine => UMP. dTTP + Uridine <=> dTDP + UMP (R02097). Catalysed by uridine kinase: udk.
- Uridine => UMP. dCTP + Uridine <=> dCDP + UMP (R02327). Catalysed by uridine kinase: udk.
- Uridine => UMP. dUTP + Uridine <=> dUDP + UMP (R02332). Catalysed by uridine kinase: udk.
- dUMP => dUDP. ATP + dUMP <=> ADP + dUDP (R02098, EC 2.7.4.9). Catalysed by dTMP kinase: tmk.
- Deoxyuridine => dUMP. ATP + Deoxyuridine <=> ADP + dUMP (R02099, EC 2.7.1.21). Catalysed by thymidine kinase: tdk (SATRI_v1c00480).
- Deoxyuridine <=> Uracil. Deoxyuridine + Orthophosphate <=> Uracil + 2-Deoxy-D-ribose 1-phosphate (R02484, EC 2.4.2.2). Catalysed by pyrimidine-nucleoside phosphorylase: deoA.
- Thymidine => dTMP. ATP + Thymidine <=> ADP + dTMP (R01567, EC 2.7.1.21). Catalysed by thymidine kinase: tdk.
- Thymidine <=> Thymine + 2-Deoxy-D-ribose 1-phosphate. Thymidine + Orthophosphate <=> Thymine + 2-Deoxy-D-ribose 1-phosphate (R01570, EC 2.4.2.2). Catalysed by pyrimidine-nucleoside phosphorylase: deoA.
- Cytosine <=> Cytidine. Cytidine + Orthophosphate <=> Cytosine + alpha-D-Ribose 1-phosphate (R02296, EC 2.4.2.2). Catalysed by pyrimidine-nucleoside phosphorylase: deoA.
- Cytidine => CMP. ATP + Cytidine <=> ADP + CMP (R00513, EC 2.7.1.48). Catalysed by uridine kinase: udk.
- Cytidine => CMP. UTP + Cytidine <=> UDP + CMP (R00516). Catalysed by uridine kinase: udk.
- CMP <=> CDP. ATP + CMP <=> ADP + CDP (R00512, EC 2.7.4.25). Catalysed by CMP/dCMP kinase: cmk (SATRI_v1c04070).
- CDP => dCDP. dCDP + Thioredoxin disulfide + H2O <=> Thioredoxin + CDP (R02024, EC 1.17.4.1). Catalysed by ribonucleoside-diphosphate reductase alpha chain: nrdA, nrdE; ribonucleoside-diphosphate reductase beta chain: nrdF.
- dCMP => dUMP. dCMP + H2O <=> dUMP + Ammonia (R01663, EC 3.5.4.12). Catalysed by dCMP deaminase: comEB (SATRI_v1c07660).
- Deoxycytidine => dCMP. ATP + Deoxycytidine <=> ADP + dCMP (R01666, EC 2.7.1.74). Catalysed by deoxyadenosine/deoxycytidine kinase: dck (SATRI_v1c04920).
- dCMP <=> dCDP. ATP + dCMP <=> ADP + dCDP (R01665, EC 2.7.4.25). Catalysed by CMP/dCMP kinase: cmk.
- Deoxycytidine => Deoxyuridine. Deoxycytidine + H2O <=> Deoxyuridine + Ammonia (R02485, EC 3.5.4.5). Catalysed by cytidine deaminase: cdd (SATRI_v1c08260).
- Cytidine => CMP. GTP + Cytidine <=> GDP + CMP (R00517, EC 2.7.1.48). Catalysed by uridine kinase: udk.
- Cytidine => CMP. dATP + Cytidine <=> dADP + CMP (R01548). Catalysed by uridine kinase: udk.
- Cytidine => Uridine. Cytidine + H2O <=> Uridine + Ammonia (R01878, EC 3.5.4.5). Catalysed by cytidine deaminase: cdd.
- Cytidine => CMP. dGTP + Cytidine <=> dGDP + CMP (R02091). Catalysed by uridine kinase: udk.
- Cytidine => CMP. dCTP + Cytidine <=> dCDP + CMP (R02371). Catalysed by uridine kinase: udk.
- Cytidine => CMP. dUTP + Cytidine <=> dUDP + CMP (R02372). Catalysed by uridine kinase: udk.
- 2',3'-Cyclic UMP => 3'-UMP. 2',3'-Cyclic UMP + H2O <=> 3'-UMP (R03538, EC 3.1.4.16). Catalysed by 2',3'-cyclic-nucleotide 2'-phosphodiesterase: ymdB (SATRI_v1c01250).
- 2',3'-Cyclic CMP => 3'-CMP. 2',3'-Cyclic CMP + H2O <=> 3'-CMP (R03929, EC 3.1.4.16). Catalysed by 2',3'-cyclic-nucleotide 2'-phosphodiesterase: ymdB.
